C_albicans_GEM (SchSascha/MBD_GEMs): Reactions with no subsystem (part 5 of 13)
Organism: an organism or community that the file does not name
3086 reactions and 770 genes.

reaction | equation | compartment | EC | gene rule | PMID
dTTP:uridine 5'-phosphotransferase | uridine + dTTP → UMP + dTDP | cytosol | - | CAALFM_C304220CA | -
ATP:dTDP phosphotransferase | ATP + dTDP → ADP + dTTP | cytosol | - | CAALFM_C502890WA | -
dTTP:cytidine 5'-phosphotransferase | dTTP + cytidine → CMP + dTDP | cytosol | - | CAALFM_C304220CA | -
dTDP phosphohydrolase | H2O + dTDP → phosphate + dTMP | cytosol | - | CAALFM_C406230CA | -
ATP:dTMP phosphotransferase | ATP + dTMP → ADP + dTDP | cytosol | - | CAALFM_C111790WA | -
thymidylate 5'-phosphohydrolase | H2O + dTMP → phosphate + thymidine | cytosol | - | CAALFM_C202690WA or CAALFM_C107430WA | -
ATP:thymidine 5'-phosphotransferase | ATP + thymidine → ADP + dTMP | cytosol | - | - | -
dTTP nucleotidohydrolase | H2O + dTTP → phosphate + dTDP | cytosol | - | CAALFM_C406230CA | -
nucleotide diphosphatase | H2O + dTTP → diphosphate + dTMP | cytosol | - | CAALFM_C503860WA | -
dTTP phosphohydrolase | 2 H2O + dTTP → 2 phosphate + dTMP | cytosol | - | CAALFM_C406230CA | -
dTTP:alpha-D-galactose-1-phosphate thymidylyltransferase | alpha-D-galactose 1-phosphate + dTTP ⇌ diphosphate + dTDP-D-galactose | cytosol | - | - | -
dTDPglucose 4-epimerase | dTDP-alpha-D-glucose ⇌ dTDP-D-galactose | cytosol | - | CAALFM_C102150WA | -
GTP:uridine 5'-phosphotransferase | GTP + uridine → GDP + UMP | cytosol | - | CAALFM_C304220CA | -
ITP:uridine 5'-phosphotransferase | ITP + uridine → IDP + UMP | cytosol | - | CAALFM_C304220CA | -
ATP:IDP phosphotransferase | ATP + IDP → ADP + ITP | cytosol | - | CAALFM_C502890WA | -
ITP:D-fructose 6-phosphotransferase | ITP + D-fructose → D-fructose 6-phosphate + IDP | cytosol | - | CAALFM_CR04510WA | -
6-phosphofructo-2-kinase | ATP + D-fructose 6-phosphate → ADP + beta-D-fructose 2,6-bisphosphate | cytosol | - | CAALFM_C102320CA or CAALFM_CR08550WA or CAALFM_C108950WA or CAALFM_C111080WA | -
beta-D-fructose-2,6-bisphosphate 2-phosphohydrolase | H2O + beta-D-fructose 2,6-bisphosphate → phosphate + D-fructose 6-phosphate | cytosol | - | CAALFM_C102320CA or CAALFM_CR08550WA | -
D-allulose-6-phosphate 3-epimerase | D-Allulose 6-phosphate ⇌ D-fructose 6-phosphate | cytosol | - | - | -
D-Fructose 6-phosphate:D-glyceraldehyde-3-phosphate glycolaldehyde transferase | D-fructose 6-phosphate + D-glyceraldehyde 3-phosphate ⇌ D-xylulose 5-phosphate + D-erythrose 4-phosphate | cytosol | - | CAALFM_C108320WA | -
Phosphoenolpyruvate:D-erythrose-4-phosphate C-(1-carboxyvinyl)transferase (phosphate hydrolysing, 2-carboxy-2-oxoethyl-forming) | H2O + phosphoenolpyruvate + D-erythrose 4-phosphate → phosphate + 2-Dehydro-3-deoxy-D-arabino-heptonate 7-phosphate | cytosol | - | CAALFM_C202030WA or CAALFM_C105110CA | -
2-Dehydro-3-deoxy-D-arabino-heptonate 7-phosphate phosphate-lyase (cyclyzing) | 2-Dehydro-3-deoxy-D-arabino-heptonate 7-phosphate → phosphate + 3-dehydroquinate | cytosol | - | CAALFM_C400890WA | -
3-Dehydroquinate hydro-lyase | 3-dehydroquinate → H2O + 3-dehydroshikimate | cytosol | - | CAALFM_C400890WA or CAALFM_C207260CA | -
3-dehydroshikimate hydro-lyase | 3-dehydroshikimate ⇌ H2O + 3,4-dihydroxybenzoate | cytosol | - | - | -
Protocatechuate:oxygen 3,4-oxidoreductase (decyclizing) | oxygen + 3,4-dihydroxybenzoate → 3-carboxy-cis,cis-muconate | cytosol | - | - | -
2-Carboxy-2,5-dihydro-5-oxofuran-2-acetate lyase (decyclizing) | 2-carboxy-5-oxo-2,5-dihydrofuran-2-acetate ⇌ 3-carboxy-cis,cis-muconate | cytosol | - | - | -
3,4-dihydroxybenzoate carboxy-lyase (catechol-forming); Protocatechuate carboxy-lyase | 3,4-dihydroxybenzoate → CO2 + catechol | cytosol | - | - | -
trans-1,2-dihydrobenzene-1,2-diol:NADP+ oxidoreductase | NADP(+) + trans-1,2-dihydrobenzene-1,2-diol ⇌ NADPH + catechol | cytosol | - | - | -
catechol:oxygen 2,3-oxidoreductase (decyclizing) | oxygen + catechol → (2E,4E-2-hydroxy-6-oxohexa-2,4-dienoate | cytosol | - | - | -
2-hydroxymuconate semialdehyde:NAD+ 6-oxidoreductase | H2O + NAD(+) + (2E,4E-2-hydroxy-6-oxohexa-2,4-dienoate ⇌ NADH + (2Z,4E)-2-hydroxyhexa-2,4-dienedioate | cytosol | - | - | -
4-hydroxybenzoate,NADH:oxygen oxidoreductase (3-hydroxylating) | NADH + oxygen + 4-hydroxybenzoate ⇌ H2O + NAD(+) + 3,4-dihydroxybenzoate | cytosol | - | - | -
3-hydroxyacyl-CoA dehydrogenase | NAD(+) + 3-[(3aS,4S,5R,7aS)-5-hydroxy-7a-methyl-1-oxo-octahydro-1H-inden-4-yl]-3-hydroxypropanoyl-CoA ⇌ NADH + 3-[(3aS,4S,5R,7aS)-5-hydroxy-7a-methyl-1-oxo-octahydro-1H-inden-4-yl]-3-oxopropanoyl-CoA | cytosol | - | - | -
acetyl-CoA C-acyltransferase | H2O + 3-[(3aS,4S,5R,7aS)-5-hydroxy-7a-methyl-1-oxo-octahydro-1H-inden-4-yl]-3-oxopropanoyl-CoA ⇌ acetyl-CoA + 3-[(3aS,4S,5R,7aS)-5-hydroxy-7a-methyl-1-oxo-octahydro-1H-indene-4-carboxylate | cytosol | - | CAALFM_C200780WA or CAALFM_C301460CA or CAALFM_CR00150CA | -
Dihydrolipoamide Sacetyltransferase | NAD(+) + CoA + S-acetyldihydrolipoamide ⇌ NADH + acetyl-CoA + lipoamide | cytosol | - | CAALFM_C701640WA | -
3-oxoacyl CoA thiolase | CoA + 3,22-dioxochol-4-en-24-oyl-CoA ⇌ acetyl-CoA + 3-oxo-23,24-bisnorchol-4-en-22-oyl-CoA | cytosol | - | CAALFM_C200780WA or CAALFM_C301460CA or CAALFM_CR00150CA | -
acetyl-coenzyme A:acetyl alcohol acetyltransferase | acetyl-CoA + benzyl alcohol ⇌ CoA + benzylacetate | cytosol | - | - | -
acetyl-CoA:desacetylmycothiol N-acetyltransferase | acetyl-CoA + 1-O-[2-(L-Cysteinamido)-2-deoxy-alpha-D-glucopyranosyl]-1D-myo-inositol ⇌ CoA + 1-D-myo-inosityl-2-(N-acetylcysteinyl)amido-2-deoxy-alpha-D-glucopyranoside | cytosol | - | - | -
mycothiol synthase | acetyl-CoA + desacetylmycothiol ⇌ CoA + 1-D-myo-inosityl-2-(N-acetylcysteinyl)amido-2-deoxy-alpha-D-glucopyranoside | cytosol | - | - | -
alcohol acetyltransferase (phenylethanol alcohol) | acetyl-CoA + 2-phenylethanol → CoA + phenethyl acetate | cytosol | - | - | -
Acetyl-CoA:choline O-acetyltransferase | acetyl-CoA + choline → CoA + acetylcholine | cytosol | - | - | -
Acetylcholine aectylhydrolase | H2O + acetylcholine → acetate + choline | cytosol | - | - | -
(2S)-2-hydroxy-2-methylbutanedioate pyruvate-lyase (acetate-forming); (3S)-citramalate pyruvate-lyase | (S)-citramalate ⇌ pyruvate + acetate | cytosol | - | - | -
3-hydroxy-3-(4-methylpent-3-en-1-yl)glutaryl-CoA acetate-lyase (7-methyl-3-oxooct-6-enoyl-CoA-forming) | 3-hydroxy-3-(4-methylpent-3-en-1-yl)glutaryl-CoA ⇌ acetate + 7-methyl-3-oxooct-6-enoyl-CoA | cytosol | - | - | -
succinyl-CoA:acetate CoA transferase | acetate + succinyl-CoA → acetyl-CoA + succinate | cytosol | - | CAALFM_C502000CA | -
RXN13045MetaCyc | H2O + 5 CoA + 2 delta2,5-3,4,4-trimethylpimelyl-CoA ⇌ 4 acetyl-CoA + 3 isobutyryl-CoA | cytosol | - | - | -
acyl-CoA:malonyl-CoA C-acyltransferase(decarboxylating, oxoacyl- and enoyl-reducing and thioester-hydrolysing) | B00002 + 6 H2O + NADPH + acetyl-CoA + malonyl-CoA ⇌ NADP(+) + 2 CoA + 4 CO2 + a long-chain fatty acid | cytosol | - | - | -
1-Palmitoylglycerol-3-phosphate:NADP+ oxidoreductase | NADPH + Palmitoylglycerone phosphate ⇌ NADP(+) + 1-palmitoylglycerol 3-phosphate | cytosol | - | CAALFM_C300900CA or CAALFM_C603270CA | -
4-(N-Nitrosomethylamino)-1-(3-pyridyl)-1-butanone: monooxygenase | NADPH + oxygen + 4-(N-Nitrosomethylamino)-1-(3-pyridyl)-1-butanone ⇌ H2O + NADP(+) + 4-Hydroxy-4-(methylnitrosoamino)-1-(3-pyridinyl)-1-butanone | cytosol | - | (CAALFM_C103550CA and CAALFM_C501290CA) or (CAALFM_CR04630CA and CAALFM_CR04640WA) | -
R09433KEGGR09433 | 4-Hydroxy-4-(methylnitrosoamino)-1-(3-pyridinyl)-1-butanone ⇌ 3-Succinoylsemialdehyde-pyridine + N-nitrosomethanamine | cytosol | - | - | -
R09434KEGGR09434 | 1-(Methylnitrosoamino)-4-(3-pyridinyl)-1,4-butanediol ⇌ N-nitrosomethanamine + 5-(3-Pyridyl)-2-hydroxytetrahydrofuran | cytosol | - | - | -
3-hydroxypimeloyl-[acp]-methyl-ester:NADP+ oxidoreductase | NADPH + 3-Ketopimeloyl-[acp] methyl ester ⇌ NADP(+) + 3-Hydroxypimeloyl-[acp] methyl ester | cytosol | - | CAALFM_CR00710CA | -
3-hydroxypimeloyl-[acp]-methyl-ester hydro-lyase | 3-Hydroxypimeloyl-[acp] methyl ester ⇌ H2O + Enoylpimeloyl-[acp] methyl ester | cytosol | - | CAALFM_C500190CA | -
pimelyl-[acyl-carrier protein]-methyl-ester:NADP+ oxidoreductase | NADPH + Enoylpimeloyl-[acp] methyl ester ⇌ NADP(+) + Pimeloyl-[acp] methyl ester | cytosol | - | - | -
5-amino-6-(5-phosphoribitylamino)uracil:NADP+ 1'-oxidoreductase | NADPH + 5-amino-6-(5-phosphoribosylamino)uracil ⇌ NADP(+) + 5-amino-6-(5-phospho-D-ribitylamino)uracil | cytosol | - | - | -
5-amino-6-(5-phospho-D-ribitylamino)uracil phosphohydrolase | H2O + 5-amino-6-(5-phospho-D-ribitylamino)uracil → phosphate + 5-amino-6-(D-ribitylamino)uracil | cytosol | - | - | -
5-amino-6-(D-ribitylamino)uracil butanedionetransferase | 5-amino-6-(D-ribitylamino)uracil + 2-hydroxy-3-oxobutyl phosphate → 2 H2O + phosphate + 6,7-dimethyl-8-(1-D-ribityl)lumazine | cytosol | - | CAALFM_C105560WA | -
6-oxohexanoate:NADP+ oxidoreductase | H2O + NADP(+) + 6-oxohexanoate → NADPH + adipate | cytosol | - | - | -
carbonyl reductase | NADPH + 4-(N-Nitrosomethylamino)-1-(3-pyridyl)-1-butanone ⇌ NADP(+) + 4-(Methylnitrosamino)-1-(3-pyridyl)-1-butanol | cytosol | - | - | -
glucuronosyltransferase | UDP-alpha-D-glucuronate + 4-(Methylnitrosamino)-1-(3-pyridyl)-1-butanol ⇌ UDP + NNAL-N-glucuronide | cytosol | - | - | -
glucuronosyltransferase | UDP-alpha-D-glucuronate + 4-(Methylnitrosamino)-1-(3-pyridyl)-1-butanol ⇌ UDP + 4-(Methylnitrosamino)-1-(3-pyridyl)-1-butanol glucuronide | cytosol | - | - | -
4-(Methylnitrosamino)-1-(3-pyridyl)-1-butanol: monooxygenase | NADPH + oxygen + 4-(Methylnitrosamino)-1-(3-pyridyl)-1-butanol ⇌ H2O + NADP(+) + 1-(Methylnitrosoamino)-4-(3-pyridinyl)-1,4-butanediol | cytosol | - | (CAALFM_C103550CA and CAALFM_C501290CA) or (CAALFM_CR04630CA and CAALFM_CR04640WA) | -
homotrypanothione:NADP+ oxidoreductase | NADP(+) + Homotrypanothione ⇌ NADPH + Homotrypanothione disulfide | cytosol | - | - | -
Benzpyrene,NADPH:oxygen oxidoreductase (RH-hydroxylating or -epoxidizing) | NADPH + oxygen + Benzo[a]pyrene ⇌ H2O + NADP(+) + Benzo[a]pyrene-4,5-epoxide | cytosol | - | (CAALFM_C103550CA and CAALFM_C501290CA) or (CAALFM_CR04630CA and CAALFM_CR04640WA) | -
4,5-dihydro-4-hydroxy-5-S-glutathionyl-benzo[a]pyrene glutathione-lyase (epoxide-forming) | glutathione + Benzo[a]pyrene-4,5-epoxide ⇌ 4,5-Dihydro-4-hydroxy-5-S-glutathionyl-benzo[a]pyrene | cytosol | - | CAALFM_C204710CA or CAALFM_C303580CA or CAALFM_C303600CA or CAALFM_C303720WA or CAALFM_C305630WA or CAALFM_C402990CA or CAALFM_C406900WA or CAALFM_CR06460WA | -
2-methoxy-6-(all-trans-polyprenyl)phenol 4-hydroxylase | NADPH + oxygen + 2-methoxy-6-(all-trans-heptaprenyl)phenol ⇌ H2O + NADP(+) + 2-methoxy-6-all trans-heptaprenyl-2-methoxy-1,4-benzoquinol | cytosol | - | - | -
2,5-didehydrogluconate reductase (2-dehydro-L-gulonate-forming) | NADPH + 2,5-didehydro-D-gluconate ⇌ NADP(+) + 2-keto-L-gulonate | cytosol | - | - | -
RXN12108MetaCyc | H2O + L-ascorbate ⇌ 2-keto-L-gulonate | cytosol | - | - | -
dodecanoyl-[acp]:NADP+ trans-2-oxidoreductase | NADP(+) + Dodecanoyl-[acyl-carrier protein] → NADPH + trans-Dodec-2-enoyl-[acp] | cytosol | - | CAALFM_C500190CA and CAALFM_C304830CA | -
L-Gulono-1,4-lactone:NADP+ 1-oxidoreductase | NADP(+) + L-gulono-1,4-lactone ⇌ NADPH + D-glucuronolactone | cytosol | - | - | -
D-Glucuronolactone:NAD+ oxidoreductase | 2 H2O + NAD(+) + D-glucuronolactone → NADH + D-glucarate | cytosol | - | CAALFM_C100410CA or CAALFM_C202970CA or CAALFM_C702010CA | -
R06890KEGGR06890 | NADPH + oxygen + 4-ethylphenol ⇌ H2O + NADP(+) + S-1-(4-hydroxyphenyl)-ethanol | cytosol | - | CAALFM_C103550CA and CAALFM_C501290CA | -
R06891KEGGR06891 | NAD(+) + S-1-(4-hydroxyphenyl)-ethanol ⇌ NADH + 4-hydroxyacetophenone | cytosol | - | CAALFM_C104750WA or CAALFM_CR05340CA or CAALFM_C300810CA or CAALFM_C401510WA | -
(4-hydroxyphenyl)ethan-1-one,NADPH:oxygen oxidoreductase (ester-forming) | NADPH + oxygen + 4-hydroxyacetophenone → H2O + NADP(+) + 4-hydroxyphenylacetate | cytosol | - | - | -
4-hydroxyphenylpyruvate:oxygen oxidoreductase (decarboxylating) | oxygen + 2 3-(4-hydroxyphenyl)pyruvate ⇌ 2 CO2 + 2 4-hydroxyphenylacetate | cytosol | - | - | -
3-hydroxyglutaryl-[acp]-methyl-ester:NADP+ oxidoreductase | NADPH + 3-Ketoglutaryl-[acp] methyl ester ⇌ NADP(+) + 3-Hydroxyglutaryl-[acp] methyl ester | cytosol | - | CAALFM_CR00710CA | -
3-hydroxyglutaryl-[acp]-methyl-ester hydro-lyase | 3-Hydroxyglutaryl-[acp] methyl ester ⇌ H2O + Enoylglutaryl-[acp] methyl ester | cytosol | - | CAALFM_C500190CA | -
glutaryl-[acp]-methyl-ester:NADP+ oxidoreductase | NADPH + Enoylglutaryl-[acp] methyl ester ⇌ NADP(+) + Glutaryl-[acp] methyl ester | cytosol | - | - | -
glutaryl-[acp]-methyl-ester:malonyl-[acyl-carrier protein] C-acyltransferase (decarboxylating) | Malonyl-[acyl-carrier protein] + Glutaryl-[acp] methyl ester ⇌ CO2 + Acyl-carrier protein + 3-Ketopimeloyl-[acp] methyl ester | cytosol | - | CAALFM_C304830CA | -
malonyl-[acyl-carrier protein]-methyl-ester:malonyl-[acyl-carrier protein] C-acyltransferase | Malonyl-[acyl-carrier protein] + Malonyl-[acp] methyl ester ⇌ CO2 + Acyl-carrier protein + 3-Ketoglutaryl-[acp] methyl ester | cytosol | - | CAALFM_C304830CA | -
[ACP]acetyltransferase | 2 B00002 + 3 acetyl-CoA + 2 Acyl-carrier protein → H2O + 3 CoA + 2 Acyl-[acp] | cytosol | - | CAALFM_C500190CA | -
Type II fatty acid synthase | H2O + 2 NADPH + 6 Acyl-[acp] + 2 Malonyl-[acyl-carrier protein] → 6 B00002 + 2 NADP(+) + 6 CO2 + 7 Acyl-carrier protein + Octadecanoyl-[acyl-carrier protein] | cytosol | - | CAALFM_C304830CA or CAALFM_CR00710CA | -
[ACP]acetyltransferase | 3 acyl-CoA + Acyl-carrier protein → 2 B00002 + 2 H2O + 3 CoA + Acyl-[acp] | cytosol | - | CAALFM_C500190CA | -
acyl-ACP:1-acyl-sn-glycerol-3-phosphate 2-O-acyltransferase | 2 B00002 + 2 H2O + Acyl-[acp] + 3 1-acyl-sn-glycerol 3-phosphate → Acyl-carrier protein + 3 phosphatidate | cytosol | - | CAALFM_C302600CA | -
acetyl-CoA:[acyl-carrier-protein] S-acetyltransferase | acetyl-CoA + Acyl-carrier protein → CoA + Acetyl-[acyl-carrier protein] | cytosol | - | (CAALFM_C500190CA and CAALFM_C304830CA) or CAALFM_CR04240CA | -
B-ketoacyl-ACP synthase (acetoacetyl-ACP) | Malonyl-[acyl-carrier protein] + Acetyl-[acyl-carrier protein] → CO2 + Acyl-carrier protein + Acetoacetyl-[acp] | cytosol | - | CAALFM_C304830CA | -
Triacylglycerol lipase | 3 Diacylglycerol + Acyl-carrier protein → 2 B00002 + 2 H2O + Acyl-[acp] + 3 1-monoglycerides | cytosol | - | CAALFM_C109590CA or CAALFM_CR09220CA or CAALFM_C702830CA or CAALFM_C703300CA or CAALFM_C702880CA or CAALFM_C604490WA or CAALFM_C109600CA or CAALFM_C601740CA | -
Type II fatty acid synthase | 3 NADPH + 5 Acyl-[acp] + 2 Malonyl-[acyl-carrier protein] → 5 B00002 + 3 NADP(+) + 5 CO2 + 6 Acyl-carrier protein + Hexadecanoyl-[acp] | cytosol | - | CAALFM_C304830CA or CAALFM_CR00710CA | -
acetate:[acyl-carrier-protein] ligase (AMP-forming) | ATP + acetate + Acyl-carrier protein → diphosphate + AMP + Acetyl-[acyl-carrier protein] | cytosol | - | - | -
Fatty-acid synthase | 2 NADPH + Malonyl-[acyl-carrier protein] + Acetyl-[acyl-carrier protein] → H2O + 2 NADP(+) + CO2 + Acyl-carrier protein + Butyryl-[acp] | cytosol | - | - | -
Acetyl coenzyme A-acyl-carrier-protein transacylase | H2O + Butyryl-[acp] → Acyl-carrier protein + butyrate | cytosol | - | CAALFM_C500190CA | -
Fatty-acid synthase | 2 NADPH + Malonyl-[acyl-carrier protein] + Butyryl-[acp] → H2O + 2 NADP(+) + CO2 + Acyl-carrier protein + Hexanoyl-[acp] | cytosol | - | - | -
R617ANIGER | 2 NADPH + Malonyl-[acyl-carrier protein] + Hexanoyl-[acp] → H2O + 2 NADP(+) + CO2 + Acyl-carrier protein + Octanoyl-[acp] | cytosol | - | - | -
5alpha-campestan-3-one:NADP+ delta4-oxidoreductase | NADPH + campest-4-en-3-one ⇌ NADP(+) + (5alpha)-campestan-3-one | cytosol | - | - | -
aflatoxin B1: monooxygenase | NADPH + oxygen + aflatoxin B1 ⇌ H2O + NADP(+) + Aflatoxin B1-endo-8,9-epoxide | cytosol | - | CAALFM_CR04630CA | -
RXN12257MetaCyc | NADPH + oxygen + benzoic acid ⇌ NADP(+) + 6-hydroxy-2-cyclohexen-one-carboxylate | cytosol | - | - | -
Hydro-lyase | benzyl alcohol + 6-hydroxy-2-cyclohexen-one-carboxylate → H2O + benzyl-6-hydroxy-2-cyclohexene-on-oyl | cytosol | - | - | -
carboxylesterase | salicyl alcohol + 6-hydroxy-2-cyclohexen-one-carboxylate ⇌ H2O + salicyl-6-hydroxy-2-cyclohexene-on-oyl | cytosol | - | - | -
4-hydroxybenzaldehyde:NADP+ oxidoreductase | H2O + NADP(+) + 4-hydroxybenzaldehyde ⇌ NADPH + 4-hydroxybenzoate | cytosol | - | - | -
solanesyl-diphosphate:4-hydroxybenzoate nonaprenyltransferase | 4-hydroxybenzoate + all-trans-nonaprenyl diphosphate ⇌ diphosphate + nonaprenyl 4-hydroxybenzoate | cytosol | - | CAALFM_CR10600CA | -
RXN9278MetaCyc | NADPH + oxygen + nonaprenyl 4-hydroxybenzoate ⇌ H2O + NADP(+) + 3,4-dihydroxy-5-all-trans-nonaprenylbenzoate | cytosol | - | - | -
Acetaldehyde:NADP+ oxidoreductase | H2O + NADP(+) + acetaldehyde → NADPH + acetate | cytosol | - | CAALFM_CR04870CA | -
R01426KEGGR01426 | NADH + acetate + benzoic acid ⇌ 2 H2O + NAD(+) + trans-cinnamate | cytosol | - | - | -
(24S)-cholest-5-ene-3beta,7alpha,24-triol:NAD+ 3-oxidoreductase | NAD(+) + (24R)-cholest-5-ene-3beta,7alpha,24-triol ⇌ NADH + 7alpha,24-Dihydroxy-4-cholesten-3-one | cytosol | - | - | -
3-hydroxyacyl-CoA dehydrogenase (3-oxoicosanoyl-CoA) | NAD(+) + (r)-3-hydroxyicosanoyl-coa → NADH + 3-oxoicosanoyl-CoA | cytosol | - | - | -
acetyl-CoA C-acyltransferase (stearoyl-CoA) | CoA + 3-oxoicosanoyl-CoA → acetyl-CoA + stearoyl-CoA | cytosol | - | CAALFM_C200780WA or CAALFM_C301460CA or CAALFM_CR00150CA | -
Acyltransferases | H2O + acetyl-CoA + 2-oxohexa-4,5-cyclopropyl-5-enoate ⇌ CoA + 3-hydroxy-3-carboxy-4,5-cyclopropylhex-5-enoate | cytosol | - | - | -
Transferring hydroxy groups | 3-hydroxy-3-carboxy-4,5-cyclopropylhex-5-enoate ⇌ 2-hydroxy-3-carboxy-4,5-cyclopropylhex-5-enoate | cytosol | - | - | -
RXN9173MetaCyc | 2-hydroxy-3-carboxy-4,5-cyclopropylhex-5-enoate ⇌ 2-oxo-3-carboxy-4,5-cyclopropylhex-5-enoate | cytosol | - | - | -
Carboxy-lyase | 2-oxo-3-carboxy-4,5-cyclopropylhex-5-enoate ⇌ CO2 + beta-methylenecyclopropyl pyruvate | cytosol | - | - | -
Acetyl-CoA:D-glucosamine-1-phosphate N-acetyltransferase | acetyl-CoA + alpha-D-glucosamine 1-phosphate → CoA + N-Acetyl-alpha-D-glucosamine 1-phosphate | cytosol | - | - | -
Acetyl-CoA hydrolase | H2O + acetyl-CoA → CoA + acetate | cytosol | - | CAALFM_C502000CA | -
Acetate:CoA ligase (AMP-forming) | ATP + CoA + acetate → diphosphate + AMP + acetyl-CoA | cytosol | - | CAALFM_C210350CA or CAALFM_C104290CA | -
acetyl-CoA:aralkylamine N-acetyltransferase | acetyl-CoA + serotonin → CoA + N-acetyl-serotonin | cytosol | - | - | -
glucuronosyltransferase | UDP-alpha-D-glucuronate + N-acetyl-serotonin ⇌ UDP + N-acetyl-serotonin glucuronide | cytosol | - | - | -
carnitine O-acetyltransferase | acetyl-CoA + (R)-carnitine ⇌ CoA + O-acetylcarnitine | cytosol | - | - | -
acetyl-CoA:2-oxoglutarate C-acetyltransferase (thioester-hydrolysing, carboxymethyl forming) | H2O + acetyl-CoA + 2-oxoglutarate → CoA + homocitrate | cytosol | - | CAALFM_C104730CA or CAALFM_C204460WA | -
(R)-2-hydroxybutane-1,2,4-tricarboxylate hydro-lyase | homocitrate ⇌ H2O + but-1-ene-1,2,4-tricarboxylate | cytosol | - | CAALFM_CR05790CA | -
Homoisocitrate hydro-lyase | H2O + but-1-ene-1,2,4-tricarboxylate ⇌ Homoisocitrate | cytosol | - | CAALFM_C404410CA | -
(1R,2S)-1-hydroxybutane-1,2,4-tricarboxylate:NAD+ oxidoreductase (decarboxylating) | 7 H2O + 13 NAD(+) + 2 Homoisocitrate → 13 NADH + 7 CO2 + Oxaloglutarate | cytosol | - | CAALFM_CR01400WA | -
(1R,2S)-1-hydroxybutane-1,2,4-tricarboxylate:NAD+ oxidoreductase (decarboxylating) | Oxaloglutarate ⇌ CO2 + 2-Oxoadipate | cytosol | - | CAALFM_CR01400WA | -
2-oxoglutarate dehydrogenase | 11 CoA + 10 2-Oxoadipate → 7 H2O + 5 CO2 + 11 glutaryl-CoA | cytosol | - | CAALFM_C300880WA | -
glutaryl-CoA:electron-transfer flavoprotein 2,3-oxidoreductase (decarboxylating) | glutaryl-CoA + Electron-transferring flavoprotein ⇌ CO2 + Crotonoyl-CoA + Reduced electron-transferring flavoprotein | cytosol | - | - | -
butanoyl-CoA:electron-transfer flavoprotein 2,3-oxidoreductase | Crotonoyl-CoA + FADH2 → FAD + butyryl-CoA | cytosol | - | CAALFM_C301930WA or CAALFM_C301960CA or CAALFM_C603560WA or CAALFM_CR08920WA | -
acyl-CoA oxidase (butanoyl-CoA) | oxygen + butyryl-CoA → H2O2 + Crotonoyl-CoA | cytosol | - | CAALFM_C301930WA or CAALFM_C301960CA or CAALFM_C603560WA | -
(S)-3-hydroxybutanoyl-CoA hydro-lyase | H2O + Crotonoyl-CoA ⇌ (S)-3-Hydroxybutanoyl-CoA | cytosol | - | - | -
2-enoyl-CoA hydratase (3-hydroxybutanoyl-CoA) | H2O + Crotonoyl-CoA → (3R)-3-Hydroxybutanoyl-CoA | cytosol | - | - | -
L-3-aminobutyryl-CoA ammonia-lyase | L-3-aminobutanoyl-CoA ⇌ Crotonoyl-CoA + NH3 | cytosol | - | - | -
carnitine O-acetyltransferase | butyryl-CoA + (R)-carnitine ⇌ CoA + butyrylcarnitine | cytosol | - | - | -
glutaryl-CoA:electron-transfer flavoprotein 2,3-oxidoreductase | glutaryl-CoA + Electron-transferring flavoprotein ⇌ (E)-Glutaconyl-CoA + Reduced electron-transferring flavoprotein | cytosol | - | - | -
glutaconyl-1-CoA carboxy-lyase; 4-carboxybut-2-enoyl-CoA carboxy-lyase (but-2-enoyl-CoA-forming) | (E)-Glutaconyl-CoA → CO2 + Crotonoyl-CoA | cytosol | - | - | -
2-Oxoadipate:lipoamde 2-oxidoreductase(decarboxylating and acceptor-succinylating) | 2-Oxoadipate + Enzyme N6-(lipoyl)lysine ⇌ CO2 + [Dihydrolipoyllysine-residue succinyltransferase] S-glutaryldihydrolipoyllysine | cytosol | - | CAALFM_C300880WA | -
Glutaryl-CoA:dihydrolipoamide S-succinyltransferase | CoA + [Dihydrolipoyllysine-residue succinyltransferase] S-glutaryldihydrolipoyllysine → glutaryl-CoA + Enzyme N6-(dihydrolipoyl)lysine | cytosol | - | CAALFM_CR07420WA | -
2-oxoadipate dehydrogenase complex | NAD(+) + CoA + 2-Oxoadipate → NADH + CO2 + glutaryl-CoA | cytosol | - | CAALFM_CR07400CA or CAALFM_C300880WA or CAALFM_CR07420WA | -
L-2-aminoadipate:2-oxoglutarate aminotransferase | L-glutamate + 2-Oxoadipate ⇌ 2-oxoglutarate + L-2-aminoadipate | cytosol | - | CAALFM_C200340CA | -
(2S)-flavan-4-one,2-oxoglutarate:oxygen oxidoreductase (3-hydroxylating) | oxygen + 2-oxoglutarate + 2,3-Dihydroflavone → CO2 + succinate + Dihydroflavonol | cytosol | - | - | -
dihydroflavonol,2-oxoglutarate:oxygen oxidoreductase | oxygen + 2-oxoglutarate + Dihydroflavonol ⇌ H2O + CO2 + succinate + 3-hydroxyflavone | cytosol | - | - | -
O-Succinyl-L-homoserine succinate-lyase (deaminating; 2-oxobutanoate-forming) | H2O + O-succinyl-L-homoserine ⇌ succinate + 2-oxobutanoate + NH3 | cytosol | - | CAALFM_C103760CA or CAALFM_CR09010CA | -
pyruvate:2-oxobutanoate acetaldehydetransferase (decarboxylating) | pyruvate + 2-oxobutanoate ⇌ CO2 + 2-aceto-2-hydroxy-butanoate | cytosol | - | CAALFM_C302320WA | -
ketol-acid reductoisomerase (NADP+) | NADPH + 2-aceto-2-hydroxy-butanoate → NADP(+) + 2,3-Dihydroxy-3-methylpentanoate | cytosol | - | CAALFM_C600870CA | -
(R)-2,3-Dihydroxy-3-methylpentanoate hydro-lyase | 2,3-Dihydroxy-3-methylpentanoate → H2O + (S)-3-methyl-2-oxopentanoate | cytosol | - | CAALFM_C505410CA | -
L-arogenate:NADP+ oxidoreductase | NADP(+) + L-arogenate ⇌ NADPH + CO2 + L-tyrosine | cytosol | - | - | -
Tyrosyl-tRNA synthetase | 7 ATP + 4 transfer RNA + 6 L-tyrosine → 2 H2O + 8 diphosphate + AMP + 6 L-tyrosyl-tRNA(Tyr) | cytosol | - | CAALFM_C601050WA or CAALFM_C402980WA | -
alpha-tubulin:L-tyrosine ligase (ADP-forming) | ATP + L-tyrosine + detyrosinated alpha-tubulin ⇌ ADP + phosphate + alpha-tubulin | cytosol | - | - | -
R08825KEGGR08825 | L-tyrosine + betalamate ⇌ H2O + portulacaxanthin II | cytosol | - | - | -
portulacaxanthin-II,dopaxanthin:oxygen oxidoreductase | oxygen + 2 portulacaxanthin II ⇌ dopaxanthin + Dopaxanthin quinone | cytosol | - | - | -
R08827KEGGR08827 | L-dopa + betalamate ⇌ H2O + dopaxanthin | cytosol | - | - | -
L-tyrosine carboxy-lyase (tyramine-forming) | L-tyrosine → CO2 + tyramine | cytosol | - | - | -
Tyramine:oxygen oxidoreductase(deaminating)(flavin-containing) | H2O + oxygen + tyramine → H2O2 + NH3 + (4-hydroxyphenyl)acetaldehyde | cytosol | - | CAALFM_C203120WA or CAALFM_C206700WA | -
4-Hydroxyphenylethanol:NAD+ oxidoreductase | NAD(+) + tyrosol ⇌ NADH + (4-hydroxyphenyl)acetaldehyde | cytosol | - | - | -
4-Hydroxyphenylacetaldehyde:NADP+ oxidoreductase | H2O + NADP(+) + (4-hydroxyphenyl)acetaldehyde → NADPH + 4-hydroxyphenylacetate | cytosol | - | CAALFM_CR04870CA | -
4-Hydroxyphenylacetaldehyde:NAD+ oxidoreductase | H2O + NAD(+) + (4-hydroxyphenyl)acetaldehyde → NADH + 4-hydroxyphenylacetate | cytosol | - | CAALFM_CR04870CA | -
tyrosine 3-monooxygenase | H2O + tyramine ⇌ dopamine | cytosol | - | - | -
3,4-dihydroxyphenetylamine,ascorbate:oxygen oxidoreductase (beta-hydroxylating) | oxygen + L-ascorbate + dopamine → H2O + (R)-noradrenaline + L-dehydro-ascorbate | cytosol | - | - | -
4-[(1R)-2-Amino-1-hydroxyethyl]-1,2-benzenediol:oxygen oxidoreductase(deaminating)(flavin-containing) | H2O + oxygen + (R)-noradrenaline → H2O2 + NH3 + 3,4-dihydroxyphenylglycolaldehyde | cytosol | - | - | -
3,4-dihydroxyphenylethyleneglycol:NAD+ oxidoreductase | NADH + 3,4-dihydroxyphenylglycolaldehyde → NAD(+) + 3,4-dihydroxyphenylglycol | cytosol | - | CAALFM_C108330CA or CAALFM_C505050WA | -
geranial:NAD+ oxidoreductase | H2O + NAD(+) + geranial → NADH + geranate | cytosol | - | - | -
R08097KEGGR08097 | CoA + geranate ⇌ H2O + trans-Geranyl-CoA | cytosol | - | - | -
R08098KEGGR08098 | trans-Geranyl-CoA ⇌ cis-geranyl-CoA | cytosol | - | - | -
geranoyl-CoA:carbon-dioxide ligase (ADP-forming) | ATP + bicarbonate + cis-geranyl-CoA ⇌ ADP + phosphate + 3-(4-methylpent-3-en-1-yl)-pent-2-enedioyl-CoA | cytosol | - | - | -
3-(4-methylpent-3-en-1-yl)-pent-2-enedioyl-CoA hydro-lyase | 3-hydroxy-3-(4-methylpent-3-en-1-yl)glutaryl-CoA ⇌ H2O + 3-(4-methylpent-3-en-1-yl)-pent-2-enedioyl-CoA | cytosol | - | - | -
3beta-hydroxy-delta5-steroid dehydrogenase | NAD(+) + dehydroepiandrosterone ⇌ NADH + 5-Androstene-3,17-dione | cytosol | - | - | -
5-androstene-3,17-dione delta5-delta4-isomerase | 5-Androstene-3,17-dione ⇌ androst-4-ene-3,17-dione | cytosol | - | - | -
3beta-Hydroxyandrost-5-en-17-one:NAD+ 3-oxidoreductase/delta5-delta-4 isomerase | NADH + androst-4-ene-3,17-dione → NAD(+) + dehydroepiandrosterone | cytosol | - | - | -
dehydroepiandrosterone: monooxygenase | NADPH + oxygen + dehydroepiandrosterone → H2O + NADP(+) + 16alpha-Hydroxydehydroepiandrosterone | cytosol | - | (CAALFM_C103550CA and CAALFM_C501290CA) or (CAALFM_CR04630CA and CAALFM_CR04640WA) | -
16alpha-Hydroxyandrost-4-ene-3,17-dione delta5-delat4-isomerase; 16alpha-Hydroxydehydroepiandrosterone:NAD+ 3-oxidoreductase | NADH + 16alpha-Hydroxyandrost-4-ene-3,17-dione ⇌ NAD(+) + 16alpha-Hydroxydehydroepiandrosterone | cytosol | - | - | -
RXN12787MetaCyc | NAD(+) + 3-oxo-24-ethyl-26-hydroxy-cholest-4-ene ⇌ NADH + 3-oxo-24-ethyl-26-al-cholest-4-ene | cytosol | - | - | -
RXN12786MetaCyc | H2O + NAD(+) + 3-oxo-24-ethyl-26-al-cholest-4-ene ⇌ NADH + 3-oxo-24-ethyl-cholest-4-en-26-oate | cytosol | - | - | -
Acid--thiol ligase | ATP + CoA + 3-oxo-24-ethyl-cholest-4-en-26-oate ⇌ diphosphate + AMP + 3-oxo-24-ethyl-cholest-4-en-26-oyl-CoA | cytosol | - | - | -
NAD-dependent aldehyde dehydrogenase | H2O + NAD(+) + D-Lactaldehyde ⇌ NADH + (S)-lactate | cytosol | - | CAALFM_C100410CA or CAALFM_C202970CA or CAALFM_C702010CA | -
(S)-lactate:oxygen 2-oxidoreductase (decarboxylating) | oxygen + (S)-lactate → H2O + CO2 + acetate | cytosol | - | - | -
2,4-dioxopentanoate acetylhydrolase; Acetylpyruvate acetylhydrolase | H2O + acetylpyruvate ⇌ pyruvate + acetate | cytosol | - | - | -
N-Acetyl-D-glucosaminylphosphatidylinositol acetyhydrolase | H2O + N-Acetyl-D-glucosaminylphosphatidylinositol ⇌ acetate + 6-(alpha-D-glucosaminyl)-1-phosphatidyl-1D-myo-inositol | cytosol | - | CAALFM_C110320WA | -
O-Acetylhomoserine succinate-lyase (adding cysteine) | O-acetyl-L-homoserine + selenocysteine ⇌ acetate + L-selenocystathionine | cytosol | - | CAALFM_C103760CA or CAALFM_CR09010CA | -
N2-Acetyl-L-ornithine amidohydrolase | H2O + N2-acetyl-L-ornithine ⇌ acetate + L-ornithine | cytosol | - | - | -
Carbamoyl-phosphate:L-ornithine carbamoyltransferase | L-ornithine + carbamoyl phosphate → phosphate + L-citrulline | cytosol | - | CAALFM_C603230WA | -
ornithine racemase | L-ornithine ⇌ D-ornithine | cytosol | - | - | -
D-Ornithine:oxygen oxidoreductase (deaminating) | H2O + oxygen + D-ornithine → H2O2 + 2-keto-ornithine + NH3 | cytosol | - | CAALFM_C103670CA | -
R03250KEGGR03250 | urea + 2-keto-ornithine ⇌ H2O + 2-ketoarginine | cytosol | - | - | -
2-oxo-5-Guanidinopentanoate carboxy-lyase | 2-ketoarginine ⇌ CO2 + 4-guanidinobutyraldehyde | cytosol | - | - | -
D-Arginine amidinohydrolase | H2O + D-2-Amino-5-guanidinovaleric acid ⇌ urea + D-ornithine | cytosol | - | - | -
Urea:carbon-dioxide ligase (ADP-forming) | ATP + urea + bicarbonate → ADP + phosphate + urea-1-carboxylate | cytosol | - | CAALFM_C104660WA | -
Urea-1-carboxylate amidohydrolase | H2O + urea-1-carboxylate → 2 CO2 + 2 NH3 | cytosol | - | CAALFM_C104660WA | -
Biuret amidohydrolase | H2O + biuret ⇌ CO2 + urea + NH3 | cytosol | - | - | -
Agmatine amidinohydrolase | H2O + agmatine ⇌ urea + putrescine | cytosol | - | CAALFM_C304200WA or CAALFM_C601680CA | -
Putrescine:oxygen oxidoreductase (deaminating) | H2O + oxygen + putrescine → H2O2 + 4-aminobutanal + NH3 | cytosol | - | - | -
4-aminobutanal:NAD+ 1-oxidoreductase; 4-aminobutyraldehyde:NAD+ oxidoreductase | H2O + NAD(+) + 4-aminobutanal → NADH + gamma-aminobutyrate | cytosol | - | CAALFM_C100410CA or CAALFM_C202970CA or CAALFM_C702010CA | -
putrescine-2-oxoglutarate transaminase | 4-aminobutanal → H2O + 1-pyrroline | cytosol | - | - | -
putrescine:2-oxoglutarate aminotransferase | L-glutamate + 4-aminobutanal → 2-oxoglutarate + putrescine | cytosol | - | - | -
2-Hydroxyglutarate:(acceptor) 2-oxidoreductase | FAD + 2-hydroxyglutarate ⇌ 2-oxoglutarate + FADH2 | cytosol | - | - | -
protein-N6-methyl-L-lysine,2-oxoglutarate:oxygen oxidoreductase | oxygen + 2-oxoglutarate + Protein N6-methyl-L-lysine → CO2 + succinate + formaldehyde + Protein lysine | cytosol | - | CAALFM_CR00750CA | -
penicillin-N,2-oxoglutarate:oxygen oxidoreductase (ring-expanding) | oxygen + 2-oxoglutarate + penicillin N ⇌ H2O + CO2 + succinate + deacetoxycephalosporin C | cytosol | - | - | -
leucocyanidin,2-oxoglutarate:oxygen oxidoreductase | 2 H2O + CO2 + succinate + delphinidin → oxygen + 2-oxoglutarate + leucodelphinidin | cytosol | - | - | -
protein-N6,N6-dimethyl-L-lysine,2-oxoglutarate:oxygen oxidoreductase | 2 oxygen + 2 2-oxoglutarate + Protein N6,N6-dimethyl-L-lysine → 2 CO2 + 2 succinate + 2 formaldehyde + Protein lysine | cytosol | - | CAALFM_CR00750CA | -
leucocyanidin,2-oxoglutarate:oxygen oxidoreductase | 2 H2O + CO2 + succinate + cyanidin → oxygen + 2-oxoglutarate + leucocyanidin | cytosol | - | - | -
L-glutamate:NADP+ oxidoreductase (deaminating) | NADPH + 2-oxoglutarate + NH3 → H2O + NADP(+) + L-glutamate | cytosol | - | CAALFM_C406120WA | -
3,4-Dihydroxy-L-phenylalanine:2-oxoglutarate aminotransferase | 2-oxoglutarate + L-dopa ⇌ L-glutamate + 3,4-dihydroxyphenylpyruvate | cytosol | - | - | -
RXN9979MetaCyc | 3,4-dihydroxyphenylpyruvate ⇌ CO2 + 3,4-dihydroxyphenylacetaldehyde | cytosol | - | - | -
3,4-Dihydroxyphenylacetaldehyde:NAD+ oxidoreductase | H2O + NAD(+) + 3,4-dihydroxyphenylacetaldehyde → NADH + 3,4-dihydroxyphenylacetate | cytosol | - | CAALFM_CR04870CA | -
3,4-Dihydroxyphenylacetaldehyde hydro-lyase (adding dopamine) | dopamine + 3,4-dihydroxyphenylacetaldehyde ⇌ H2O + S-norlaudanosoline | cytosol | - | - | -
L-Glutamate:ammonia ligase (ADP-forming) | ATP + L-glutamate + NH3 → ADP + phosphate + L-glutamine | cytosol | - | CAALFM_CR05050WA | -
5-phosphoribosylamine:diphosphate phospho-alpha-D-ribosyltransferase (glutamate-amidating) | H2O + L-glutamine + 5-phospho-alpha-D-ribose 1-diphosphate → diphosphate + L-glutamate + 5-Phosphoribosylamine | cytosol | - | CAALFM_C107710CA | -
5-Amino-2-oxopentanoate:2-oxoglutarate aminotransferase | L-glutamate + 3-(imidazol-4-yl)-2-oxopropyl phosphate → 2-oxoglutarate + L-histidinol phosphate | cytosol | - | CAALFM_C400650WA | -
oxoglutarate dehydrogenase (lipoamide) | 2-oxoglutarate + lipoamide → CO2 + S(8)-succinyldihydrolipoamide | cytosol | - | CAALFM_CR07400CA or CAALFM_C300880WA or CAALFM_CR07420WA | -
oxoglutarate dehydrogenase (dihydrolipoamide S-succinyltransferase) | CoA + S(8)-succinyldihydrolipoamide → succinyl-CoA + dihydrolipoamide | cytosol | - | CAALFM_CR07400CA or CAALFM_C300880WA or CAALFM_CR07420WA | -
Dihydrolipoamide:NAD+ oxidoreductase | NAD(+) + dihydrolipoamide → NADH + lipoamide | cytosol | - | CAALFM_CR07400CA | -
Pyruvate dehydrogenase (lipoamide) | pyruvate + lipoamide → CO2 + S-acetyldihydrolipoamide | cytosol | - | CAALFM_C407110CA and CAALFM_C404150CA | -
Succinyl-CoA:2,3,4,5-tetrahydropyridine-2,6-dicarboxylate N-succinyltransferase | H2O + succinyl-CoA + (S)-2,3,4,5-tetrahydrodipicolinate ⇌ CoA + N-succinyl-2-amino-6-ketopimelate | cytosol | - | - | -
N-Succinyl-L-2,6-diaminoheptanedioate:2-oxoglutarate amino-transferase | 2-oxoglutarate + N-succinyl-L,L-2,6-diaminopimelate ⇌ L-glutamate + N-succinyl-2-amino-6-ketopimelate | cytosol | - | - | -
acetyl-CoA:L-glutamate N-acetyltransferase | acetyl-CoA + L-glutamate → CoA + N-acetyl-L-glutamate | cytosol | - | CAALFM_C702150CA or CAALFM_C105020CA | -
ATP:N-acetyl-L-glutamate 5-phosphotransferase | ATP + N-acetyl-L-glutamate → ADP + N-acetyl-L-gamma-glutamyl phosphate | cytosol | - | CAALFM_C109290CA | -
N-acetyl-L-glutamate-5-semialdehyde:NADP+ 5-oxidoreductase (phosphrylating) | NADPH + N-acetyl-L-gamma-glutamyl phosphate → NADP(+) + phosphate + N-acetyl-L-glutamate 5-semialdehyde | cytosol | - | CAALFM_C109290CA | -
N2-Acetyl-L-ornithine:2-oxoglutarate aminotransferase | L-glutamate + N-acetyl-L-glutamate 5-semialdehyde → 2-oxoglutarate + N2-acetyl-L-ornithine | cytosol | - | CAALFM_C405070CA | -
N2-Acetyl-L-ornithine:L-glutamate N-acetyltransferase | L-glutamate + N2-acetyl-L-ornithine ⇌ L-ornithine + N-acetyl-L-glutamate | cytosol | - | CAALFM_C702150CA | -
L-ornithine carboxy-lyase (putrescine-forming) | L-ornithine → CO2 + putrescine | cytosol | - | CAALFM_C100740CA | -
Spermidine:putrescine 4-aminobutyltransferase (propane-1,3-diamine-forming) | putrescine + spermidine ⇌ trimethylenediamine + sym-homospermidine | cytosol | - | - | -
primary-amine oxidase | H2O + oxygen + trimethylenediamine → H2O2 + NH3 + 3-aminopropanal | cytosol | - | CAALFM_C203120WA or CAALFM_C206700WA | -
dehydrospermidine:[enzyme]-lysine N-4-aminobutylidenetransferase | [eIF5A-precursor]-lysine + Dehydrospermidine ⇌ trimethylenediamine + N-(4-Aminobutylidene)-[eIF5A-precursor]-lysine | cytosol | - | - | -
[eIF5A-precursor]-deoxyhypusine:NAD+ oxidoreductase | NADH + N-(4-Aminobutylidene)-[eIF5A-precursor]-lysine ⇌ NAD(+) + [eIF5A-precursor]-deoxyhypusine | cytosol | - | - | -
Spermidine:eIF5A-lysine 4-aminobutyltransferase (propane-1,3-diamine-forming) | spermidine + [eIF5A-precursor]-lysine ⇌ trimethylenediamine + [eIF5A-precursor]-deoxyhypusine | cytosol | - | - | -
3-hydroxyacyl-CoA dehydrogenase (3-oxohexanoyl-CoA) | NAD(+) + (r)-3-hydroxyhexanoyl-coa → NADH + 3-oxohexanoyl-CoA | cytosol | - | - | -
(S)-hydroxyhexanoyl-CoA:NAD+ oxidoreductase | NADH + 3-oxohexanoyl-CoA → NAD(+) + 3-hydroxyhexanoyl-CoA | cytosol | - | - | -
(S)-lactaldehyde:NAD+ oxidoreductase | H2O + NAD(+) + (S)-lactaldehyde → NADH + (S)-lactate | cytosol | - | - | -
(S)-Lactate:ferricytochrome-c 2-oxidoreductase | 2 Ferricytochrome c + (S)-lactate → pyruvate + 2 Ferrocytochrome c | cytosol | - | CAALFM_C113630WA | -
ferrocytochrome-c:hydrogen-peroxide oxidoreductase | H2O2 + 2 Ferrocytochrome c → 2 H2O + 2 Ferricytochrome c | cytosol | - | CAALFM_C302480CA | -
L-galactonolactone dehydrogenase | L-ascorbate + 2 Ferricytochrome c → 2 Ferrocytochrome c + L-dehydro-ascorbate | cytosol | - | - | -
Ferrocytochrome-c:oxygen oxidoreductase | oxygen + 4 Ferrocytochrome c → 2 H2O + 4 Ferricytochrome c + 2 PO ratio | cytosol | - | CAALFM_C205930WA and CM_00070C and CM_00520W and CM_00210W and CM_00030W and CAALFM_C201620WA and CAALFM_C203470CA and CAALFM_C205920CA and CAALFM_C302400CA | -
(R)-Lactate:ferricytochrome-c 2-oxidoreductase | 2 Ferricytochrome c + (R)-lactate → pyruvate + 2 Ferrocytochrome c | cytosol | - | CAALFM_C100630WA or CAALFM_C202980CA or CAALFM_C307360WA | -
1-Deoxy-D-xylulose-5-phosphate pyruvate-lyase (carboxylating) | pyruvate + D-glyceraldehyde 3-phosphate ⇌ CO2 + 1-deoxy-D-xylulose 5-phosphate | cytosol | - | - | -
(3E)-4-(2-hydroxyphenyl)-2-oxobut-3-enoate hydro-lyase | pyruvate + salicylaldehyde ⇌ H2O + trans-O-hydroxybenzylidenepyruvate | cytosol | - | - | -
Pyruvate:carbon-dioxide ligase (ADP-forming) | ATP + pyruvate + bicarbonate → ADP + phosphate + oxaloacetate | cytosol | - | CAALFM_C403940CA | -
(S)-malate:NAD+ oxidoreductase | NADH + oxaloacetate → NAD(+) + (S)-malate | cytosol | - | CAALFM_C210480WA or CAALFM_C401900CA or CAALFM_CR00540CA | -
RXN14121MetaCyc | NAD(+) + beta-methyl-D-malate ⇌ NADH + methyloxaloacetate | cytosol | - | - | -
methyloxaloacetate carboxy-lyase (2-oxobutanoate-forming) | methyloxaloacetate → CO2 + 2-oxobutanoate | cytosol | - | - | -
2-hydroxybutyrate:NAD+ oxidoreductase | NADH + 2-oxobutanoate → NAD(+) + 2-Hydroxybutanoic acid | cytosol | - | - | -
Pregnenolone:NAD+ 3-oxidoreductase | NAD(+) + pregnenolone ⇌ NADH + progesterone | cytosol | - | - | -
20alpha-Hydroxy-4-pregnen-3-one:NAD+ 20-oxidoreductase | NADH + progesterone → NAD(+) + 20alpha-Hydroxy-4-pregnen-3-one | cytosol | - | - | -
NAD+ phosphohydrolase | H2O + NAD(+) → AMP + NMN | cytosol | - | CAALFM_C602410WA | -
Nicotinamide D-ribonucleotide phosphoribohydrolase | H2O + NMN → D-ribose 5-phosphate + nicotinamide | cytosol | - | - | -
Nicotinamide amidohydrolase | H2O + nicotinamide → nicotinate + NH3 | cytosol | - | CAALFM_C703520WA | -
5-phospho-alpha-D-ribose 1-diphosphate:nicotinate ligase (ADP, diphosphate-forming) | 5-phospho-alpha-D-ribose 1-diphosphate + nicotinate → diphosphate + Nicotinate D-ribonucleotide | cytosol | - | CAALFM_C704040CA | -